One subsystem of Pseudomonas putida KT2440 (brsynth/rptools), a genome-scale metabolic model of Pseudomonas putida KT2440: 5 reactions and 6 genes.

1. R6C24FF7D, EC 6.3.1.10
   (R)-1-aminopropan-2-yl phosphate + ATP + adenosylcob(III)yrate => H(+) + ADP + adenosylcob(III)inamide phosphate + phosphate  (cytoplasm)
   Genes: Q88M98_PSEPK and Q88M99_PSEPK
   Rhea 21896, 21897; KEGG R06529; MetaNetX MNXR95439

2. R5B05460D, EC 2.7.7.62
   H(+) + GTP + adenosylcob(III)inamide phosphate => diphosphate + adenosylcob(III)inamide-GDP  (cytoplasm)
   Genes: Q88M96_PSEPK
   Rhea 22712, 22713; KEGG R05222; MetaNetX MNXR95216

3. R83229072, EC 2.7.8.26
   H(+) + adenosylcob(III)inamide-GDP + alpha-ribazole => GMP + Calomide  (cytoplasm)
   Genes: COBS_PSEPK
   KEGG R05223; MetaNetX MNXR95469

4. RBC409419, EC 2.4.2.21
   5,6-dimethylbenzimidazole + nicotinate beta-D-ribonucleotide => H(+) + alpha-ribazole 5'-phosphate + nicotinate  (cytoplasm)
   Genes: COBT_PSEPK
   Rhea 11196, 11197; KEGG R04148; MetaNetX MNXR101979

5. RA8497557, EC 3.1.3.73
   alpha-ribazole 5'-phosphate + H2O => alpha-ribazole + phosphate  (cytoplasm)
   Genes: Q88M94_PSEPK
   Rhea 24456, 24457; KEGG R04594; MetaNetX MNXR104116

Subsystem: metacyc:adenosylcobalamin biosynthesis from cobyrinate a,c-diamide II